Pathway: Lipopolysaccharide biosynthesis - Helicobacter pylori HPAG1
KEGG pathway hpa00540
Organism: Helicobacter pylori HPAG1 (Prokaryotes > Bacteria > Campylobacterota > Helicobacter)
The steps and any description are KEGG's general ones. This genome's genes are matched to them by orthology.
Class: Metabolism > Glycan biosynthesis and metabolism

Lipopolysaccharide (LPS) is the major component of the outer membrane of Gram-negative bacteria consisting of three domains: a hydrophobic anchor called lipid A, a non-repeating core oligosaccharide (OS) and a repetitive glycan polymer called O-antigen or O-polysaccharide (O-PS). The enzymes for the biosynthesis of lipid A are well conserved among Gram-negative bacterial species. The core OS connecting lipid A with O-antigen is divided into inner and outer parts. Five core types, K-12 and R1-R4, are identified in Escherichia coli, with the common inner part composed of Kdo (ketodeoxyoctulosonic acid) and Hep (heptose) residues and the outer part made of various sugar residues. O-antigen is the most variable part used for serotyping of pathogenic Escherichia coli, where about 170 types are known. All three domains are involved in toxicity, pathogenicity, antimicrobial resistance and other activities.

[KDO2-lipid A modification pathway (module M00867, complete in this genome)]
(1) H. pylori KDO2-lipid A => 1-Dephospho-KDO2-lipid A. H. pylori KDO2-lipid A + H2O <=> 1-Dephospho-KDO2-lipid A + Orthophosphate (R12201, EC 3.1.3.-). Catalysed by lipid A 1-phosphatase: HPAG1_0021.
(2) 1-Dephospho-KDO2-lipid A => 1-PEtN-KDO2-lipid A. Phosphatidylethanolamine + 1-Dephospho-KDO2-lipid A <=> Diacylglycerol + 1-PEtN-KDO2-lipid A (R12202, EC 2.7.8.43). Catalysed by lipid A ethanolaminephosphotransferase: HPAG1_0022.
(3) 1-PEtN-KDO2-lipid A => 1-PEtN-KDO-lipid A. 1-PEtN-KDO2-lipid A + H2O <=> 1-PEtN-KDO-lipid A + 3-Deoxy-D-manno-octulosonate (R12219, EC 3.2.1.144). Catalysed by 3-deoxy-D-manno-octulosonic acid-hydrolase: HPAG1_0558; 3-deoxy-D-manno-octulosonic acid-hydrolase: HPAG1_0559.
(4) 1-PEtN-KDO-lipid A => 4'-Dephosphorylated 1-PEtN-KDO-lipid A. 1-PEtN-KDO-lipid A + H2O <=> 4'-Dephosphorylated 1-PEtN-KDO-lipid A + Orthophosphate (R12203, EC 3.1.3.-). Catalysed by lipid A 4'-phosphatase: HPAG1_1528.
(5) 4'-Dephosphorylated 1-PEtN-KDO-lipid A => H. pylori KDO-lipid A. 4'-Dephosphorylated 1-PEtN-KDO-lipid A + H2O <=> H. pylori KDO-lipid A + (R)-3-(Tetradecanoyloxy)hexadecanoic acid (R12204, EC 3.1.1.-). Catalysed by lipid A 3-O-deacylase: HPAG1_0679.

[KDO2-lipid A biosynthesis, Raetz pathway, LpxL-LpxM type (module M00060, partly present)]
(1) UDP-N-acetyl-alpha-D-glucosamine => UDP-3-O-(3-hydroxytetradecanoyl)-N-acetylglucosamine. (3R)-3-Hydroxytetradecanoyl-[acyl-carrier protein] + UDP-N-acetyl-alpha-D-glucosamine <=> Acyl-carrier protein + UDP-3-O-(3-hydroxytetradecanoyl)-N-acetylglucosamine (R04567, EC 2.3.1.129). Catalysed by UDP-N-acetylglucosamine acyltransferase: HPAG1_1321.
(2) UDP-3-O-(3-hydroxytetradecanoyl)-N-acetylglucosamine => UDP-3-O-(3-hydroxytetradecanoyl)-D-glucosamine. UDP-3-O-(3-hydroxytetradecanoyl)-N-acetylglucosamine + H2O <=> UDP-3-O-(3-hydroxytetradecanoyl)-D-glucosamine + Acetate (R04587, EC 3.5.1.108). Catalysed by UDP-3-O-[3-hydroxymyristoyl] N-acetylglucosamine deacetylase: HPAG1_0395.
(3) UDP-3-O-(3-hydroxytetradecanoyl)-D-glucosamine => UDP-2,3-bis(3-hydroxytetradecanoyl)glucosamine. UDP-3-O-(3-hydroxytetradecanoyl)-D-glucosamine + (3R)-3-Hydroxytetradecanoyl-[acyl-carrier protein] <=> UDP-2,3-bis(3-hydroxytetradecanoyl)glucosamine + Acyl-carrier protein (R04550, EC 2.3.1.191). Catalysed by UDP-3-O-[3-hydroxymyristoyl] glucosamine N-acyltransferase: HPAG1_0190.
(4) UDP-2,3-bis(3-hydroxytetradecanoyl)glucosamine => Lipid X. UDP-2,3-bis(3-hydroxytetradecanoyl)glucosamine + H2O <=> UMP + Lipid X (R04549, EC 3.6.1.54). Catalysed by UDP-2,3-diacylglucosamine hydrolase: HPAG1_0998.
(5) UDP-2,3-bis(3-hydroxytetradecanoyl)glucosamine + Lipid X => Lipid A disaccharide. UDP-2,3-bis(3-hydroxytetradecanoyl)glucosamine + Lipid X <=> UDP + Lipid A disaccharide (R04606, EC 2.4.1.182). Catalysed by lipid-A-disaccharide synthase: HPAG1_0850.
(6) Lipid A disaccharide => 2,3,2'3'-Tetrakis(3-hydroxytetradecanoyl)-D-glucosaminyl-1,6-beta-D-glucosamine 1,4'-bisphosphate. ATP + Lipid A disaccharide <=> ADP + 2,3,2'3'-Tetrakis(3-hydroxytetradecanoyl)-D-glucosaminyl-1,6-beta-D-glucosamine 1,4'-bisphosphate (R04657, EC 2.7.1.130). Catalysed by tetraacyldisaccharide 4'-kinase: HPAG1_0332.
(7) 2,3,2'3'-Tetrakis(3-hydroxytetradecanoyl)-D-glucosaminyl-1,6-beta-D-glucosamine 1,4'-bisphosphate => 3-Deoxy-D-manno-octulosonyl-lipid IV(A). 2,3,2'3'-Tetrakis(3-hydroxytetradecanoyl)-D-glucosaminyl-1,6-beta-D-glucosamine 1,4'-bisphosphate + CMP-3-deoxy-D-manno-octulosonate <=> 3-Deoxy-D-manno-octulosonyl-lipid IV(A) + CMP (R04658, EC 2.4.99.12). Catalysed by 3-deoxy-D-manno-octulosonic-acid transferase: HPAG1_0941.
(8) 3-Deoxy-D-manno-octulosonyl-lipid IV(A) => KDO2-lipid IVA. 3-Deoxy-D-manno-octulosonyl-lipid IV(A) + CMP-3-deoxy-D-manno-octulosonate <=> KDO2-lipid IVA + CMP (R05074, EC 2.4.99.13). Catalysed by 3-deoxy-D-manno-octulosonic-acid transferase: HPAG1_0941.
(9) KDO2-lipid IVA => Lauroyl-KDO2-lipid IV(A). Dodecanoyl-[acyl-carrier protein] + KDO2-lipid IVA <=> Lauroyl-KDO2-lipid IV(A) + Acyl-carrier protein (R05146, EC 2.3.1.241). Catalysed by Kdo2-lipid IVA lauroyltransferase/acyltransferase: HPAG1_0282.
(10) Lauroyl-KDO2-lipid IV(A) => KDO2-lipid A. Reaction R05075. No gene is listed for this step.

[Further reactions]
  KDO2-lipid A => KDO2-lipid A 1-(2-aminoethyl diphosphate). Phosphatidylethanolamine + KDO2-lipid A <=> Diacylglycerol + KDO2-lipid A 1-(2-aminoethyl diphosphate) (R11555, EC 2.7.8.43). Catalysed by lipid A ethanolaminephosphotransferase: HPAG1_0022.
  KDO2-lipid A 1-(2-aminoethyl diphosphate) => KDO2-lipid A 1,4'-bis(2-aminoethyl diphosphate). Phosphatidylethanolamine + KDO2-lipid A 1-(2-aminoethyl diphosphate) <=> Diacylglycerol + KDO2-lipid A 1,4'-bis(2-aminoethyl diphosphate) (R11557, EC 2.7.8.43). Catalysed by lipid A ethanolaminephosphotransferase: HPAG1_0022.
  KDO2-lipid A => 3'-O-Deacylated KDO2-lipid A. KDO2-lipid A + H2O <=> 3'-O-Deacylated KDO2-lipid A + (R)-3-(Tetradecanoyloxy)tetradecanoic acid (R12196, EC 3.1.1.-). Catalysed by lipid A 3-O-deacylase: HPAG1_0679.
  D-Arabinose 5-phosphate => 3-Deoxy-D-manno-octulosonate 8-phosphate. 3-Deoxy-D-manno-octulosonate 8-phosphate + Orthophosphate <=> Phosphoenolpyruvate + D-Arabinose 5-phosphate + H2O (R03254, EC 2.5.1.55). Catalysed by 2-dehydro-3-deoxyphosphooctonate aldolase (KDO 8-P synthase): HPAG1_0003.
  3-Deoxy-D-manno-octulosonate 8-phosphate => 3-Deoxy-D-manno-octulosonate. 3-Deoxy-D-manno-octulosonate 8-phosphate + H2O <=> 3-Deoxy-D-manno-octulosonate + Orthophosphate (R03350, EC 3.1.3.45). Catalysed by 3-deoxy-D-manno-octulosonate 8-phosphate phosphatase (KDO 8-P phosphatase): HPAG1_1519.
  3-Deoxy-D-manno-octulosonate => CMP-3-deoxy-D-manno-octulosonate. CTP + 3-Deoxy-D-manno-octulosonate <=> Diphosphate + CMP-3-deoxy-D-manno-octulosonate (R03351, EC 2.7.7.38). Catalysed by 3-deoxy-manno-octulosonate cytidylyltransferase (CMP-KDO synthetase): HPAG1_0233.
  Sedoheptulose 7-phosphate <=> D-glycero-beta-D-manno-Heptose 7-phosphate (R05645, EC 5.3.1.28). Catalysed by D-sedoheptulose 7-phosphate isomerase: HPAG1_0840.
  D-glycero-beta-D-manno-Heptose 7-phosphate => D-glycero-beta-D-manno-Heptose 1,7-bisphosphate. ATP + D-glycero-beta-D-manno-Heptose 7-phosphate <=> ADP + D-glycero-beta-D-manno-Heptose 1,7-bisphosphate (R05646, EC 2.7.1.167). Catalysed by D-beta-D-heptose 7-phosphate kinase / D-beta-D-heptose 1-phosphate adenosyltransferase: HPAG1_0841.
  D-glycero-beta-D-manno-Heptose 1,7-bisphosphate => D-glycero-beta-D-manno-Heptose 1-phosphate. D-glycero-beta-D-manno-Heptose 1,7-bisphosphate + H2O <=> D-glycero-beta-D-manno-Heptose 1-phosphate + Orthophosphate (R05647, EC 3.1.3.82). Catalysed by D-glycero-D-manno-heptose 1,7-bisphosphate phosphatase: HPAG1_0843.
  D-glycero-beta-D-manno-Heptose 1-phosphate => ADP-D-glycero-beta-D-manno-heptose. ATP + D-glycero-beta-D-manno-Heptose 1-phosphate <=> Diphosphate + ADP-D-glycero-beta-D-manno-heptose (R05644, EC 2.7.7.70). Catalysed by D-beta-D-heptose 7-phosphate kinase / D-beta-D-heptose 1-phosphate adenosyltransferase: HPAG1_0841.
  ADP-D-glycero-beta-D-manno-heptose <=> ADP-L-glycero-beta-D-manno-heptose (R05176, EC 5.1.3.20). Catalysed by ADP-L-glycero-D-manno-heptose 6-epimerase: HPAG1_0842.
  Sedoheptulose 7-phosphate <=> D-glycero-alpha-D-manno-Heptose 7-phosphate (R09769, EC 5.3.1.28). Catalysed by D-sedoheptulose 7-phosphate isomerase: HPAG1_0840.
  D-glycero-alpha-D-manno-Heptose 1,7-bisphosphate => D-glycero-alpha-D-manno-Heptose 1-phosphate. D-glycero-alpha-D-manno-Heptose 1,7-bisphosphate + H2O <=> D-glycero-alpha-D-manno-Heptose 1-phosphate + Orthophosphate (R09771, EC 3.1.3.83). Catalysed by D-glycero-D-manno-heptose 1,7-bisphosphate phosphatase: HPAG1_0843.
  Octadecanoyl-[acyl-carrier protein] + H. pylori KDO2-lipid IVA <=> Stearoyl-KDO2-lipid IVA + Acyl-carrier protein (R12193, EC 2.3.1.-). Catalysed by Kdo2-lipid IVA lauroyltransferase/acyltransferase: HPAG1_0282.
  Stearoyl-KDO2-lipid IVA => H. pylori KDO2-lipid A. Tetradecanoyl-[acp] + Stearoyl-KDO2-lipid IVA <=> H. pylori KDO2-lipid A + Acyl-carrier protein (R12194, EC 2.3.1.-). Catalysed by Kdo2-lipid IVA 3' secondary acyltransferase: HPAG1_0272.
  D-Arabinose 5-phosphate <=> D-Ribulose 5-phosphate (R01530, EC 5.3.1.13). Catalysed by arabinose-5-phosphate isomerase: HPAG1_1354.
  3-Deoxy-D-manno-octulosonyl-lipid IV(A) + CMP-3-deoxy-D-manno-octulosonate <=> Di[3-deoxy-D-manno-octulosonyl]-lipid IV(A) + CMP (R06285, EC 2.4.99.13). Catalysed by 3-deoxy-D-manno-octulosonic-acid transferase: HPAG1_0941.

[Other genes on the map]
  HPAG1_0281: lipopolysaccharide heptosyltransferase-1 [K02841; EC 2.4.99.23]
  HPAG1_1132: ADP-heptose-lps heptosyltransferase II [K02843; EC 2.4.99.24]
  HPAG1_1343: hypothetical protein [K19353; EC 2.7.8.-]
  HPAG1_0157: lipopolysaccharide 1,2-glycosyltransferase [K03279; EC 2.4.1.58]
  HPAG1_0868: lipopolysaccharide 1,2-glycosyltransferase [K03279; EC 2.4.1.58]
  HPAG1_1342: lipopolysaccharide 1,2-glucosyltransferase [K03279; EC 2.4.1.58]
  HPAG1_0408: hypothetical protein [K02847; EC 2.4.99.26]

[Compounds on the reference map, across all species]
UDP-N-acetyl-alpha-D-glucosamine; D-Ribulose 5-phosphate; Acyl-carrier protein; D-Arabinose 5-phosphate; 3-Deoxy-D-manno-octulosonate; Octadecanoyl-[acyl-carrier protein]; CMP-3-deoxy-D-manno-octulosonate; 3-Deoxy-D-manno-octulosonate 8-phosphate; UDP-2,3-bis(3-hydroxytetradecanoyl)glucosamine; UDP-3-O-(3-hydroxytetradecanoyl)-N-acetylglucosamine; Lipid X; 2,3,2'3'-Tetrakis(3-hydroxytetradecanoyl)-D-glucosaminyl-1,6-beta-D-glucosamine 1,4'-bisphosphate; Lipid A disaccharide; Dodecanoyl-[acyl-carrier protein]; Sedoheptulose 7-phosphate; Tetradecanoyl-[acp]; UDP-3-O-(3-hydroxytetradecanoyl)-D-glucosamine; 3-Deoxy-D-manno-octulosonyl-lipid IV(A); KDO2-lipid IVA; KDO2-lipid A; Lauroyl-KDO2-lipid IV(A); ADP-D-glycero-beta-D-manno-heptose; ADP-L-glycero-beta-D-manno-heptose; D-glycero-beta-D-manno-Heptose 7-phosphate; D-glycero-beta-D-manno-Heptose 1-phosphate; D-glycero-beta-D-manno-Heptose 1,7-bisphosphate; 4-O-Phospho-alpha-Kdo-(2->6)-lipid IVA; D-glycero-alpha-D-manno-Heptose 7-phosphate; D-glycero-alpha-D-manno-Heptose 1,7-bisphosphate; D-glycero-alpha-D-manno-Heptose 1-phosphate; GDP-D-glycero-alpha-D-manno-heptose; Lipid IIA; alpha-Kdo-(2->4)-alpha-Kdo-(2->6)-[4-P-L-Ara4N]-lipid A; (9Z)-Hexadec-9-enoyl-KDO2-lipid IV(A); KDO2-lipid A 1-diphosphate; PEtN-KDO2-lipid A; KDO2-lipid A 1-(2-aminoethyl diphosphate); KDO2-lipid A 1,4'-bis(2-aminoethyl diphosphate); Lipid IVB; Deacyl-lipid IVB; Deacyl-lipid IVA; H. pylori KDO2-lipid A; Palmitoleoyl-myristoyl-KDO2-lipid A; 3'-O-Deacylated KDO2-lipid A; C16-KDO2-lipid A; 1-Dephospho-KDO2-lipid A; 1-PEtN-KDO2-lipid A; 1-PEtN-KDO-lipid A; 4'-Dephosphorylated 1-PEtN-KDO-lipid A; H. pylori KDO-lipid A; Stearoyl-KDO2-lipid IVA; Lipid IIB; (S)-2-Hydroxymyristate-modified lipid A; H. pylori KDO2-lipid IVA

[Modules complete in this genome]
  KDO2-lipid A biosynthesis, Raetz pathway, non-LpxL-LpxM type (M00866)
  KDO2-lipid A modification pathway (M00867)

[Related pathways]
  Pentose phosphate pathway; Amino sugar and nucleotide sugar metabolism
